A KEGG organism pathway
Organism: Francisella tularensis subsp. tularensis SCHU S4 (Prokaryotes > Bacteria > other Gammaproteobacteria > Francisella)
Projected from a reference pathway through KEGG orthologs, so not all of it need apply to this organism.

Reaction sequence 1:
1. Phosphoenolpyruvate + D-Erythrose 4-phosphate => 2-Dehydro-3-deoxy-D-arabino-heptonate 7-phosphate. Phosphoenolpyruvate + D-Erythrose 4-phosphate + H2O <=> 2-Dehydro-3-deoxy-D-arabino-heptonate 7-phosphate + Orthophosphate (R01826, EC 2.5.1.54). Catalysed by 3-deoxy-7-phosphoheptulonate synthase: aroG (FTT_0963c).
2. 2-Dehydro-3-deoxy-D-arabino-heptonate 7-phosphate => 3-Dehydroquinate. 2-Dehydro-3-deoxy-D-arabino-heptonate 7-phosphate <=> 3-Dehydroquinate + Orthophosphate (R03083, EC 4.2.3.4). Catalysed by 3-dehydroquinate synthase: aroB (FTT_1154c).
3. 3-Dehydroquinate <=> 3-Dehydroshikimate. 3-Dehydroquinate <=> 3-Dehydroshikimate + H2O (R03084, EC 4.2.1.10). Catalysed by 3-dehydroquinate dehydratase II: aroD (FTT_0471).
4. 3-Dehydroshikimate <=> Shikimate. Shikimate + NADP+ <=> 3-Dehydroshikimate + NADPH + H+ (R02413, EC 1.1.1.25). Catalysed by shikimate dehydrogenase: aroE1 (FTT_0238).
5. Shikimate => Shikimate 3-phosphate. ATP + Shikimate <=> ADP + Shikimate 3-phosphate (R02412, EC 2.7.1.71). Catalysed by shikimate kinase: aroK (FTT_1155c).
6. Shikimate 3-phosphate <=> 5-O-(1-Carboxyvinyl)-3-phosphoshikimate. Phosphoenolpyruvate + Shikimate 3-phosphate <=> Orthophosphate + 5-O-(1-Carboxyvinyl)-3-phosphoshikimate (R03460, EC 2.5.1.19). Catalysed by 3-phosphoshikimate 1-carboxyvinyltransferase: aroA (FTT_0588).
7. 5-O-(1-Carboxyvinyl)-3-phosphoshikimate => Chorismate. 5-O-(1-Carboxyvinyl)-3-phosphoshikimate <=> Chorismate + Orthophosphate (R01714, EC 4.2.3.5). Catalysed by chorismate synthase: aroC (FTT_0876c).

Reaction sequence 2:
1. Chorismate => Anthranilate. Chorismate + Ammonia <=> Anthranilate + Pyruvate + H2O (R00985, EC 4.1.3.27). Catalysed by anthranilate synthase component I: trpE (FTT_1802c); anthranilate synthase component II: trpG1 (FTT_0946). Alternatively: Chorismate + L-Glutamine <=> Anthranilate + Pyruvate + L-Glutamate (R00986, EC 4.1.3.27). Catalysed by anthranilate synthase component I: trpE; anthranilate synthase component II: trpG1.
2. Anthranilate <=> N-(5-Phospho-D-ribosyl)anthranilate. N-(5-Phospho-D-ribosyl)anthranilate + Diphosphate <=> Anthranilate + 5-Phospho-alpha-D-ribose 1-diphosphate (R01073, EC 2.4.2.18). Catalysed by anthranilate phosphoribosyltransferase: FTT_1801c.
3. N-(5-Phospho-D-ribosyl)anthranilate <=> 1-(2-Carboxyphenylamino)-1-deoxy-D-ribulose 5-phosphate (R03509, EC 5.3.1.24). Catalysed by indole-3-glycerol phosphate synthase / phosphoribosylanthranilate isomerase: trpC (FTT_1795c).
4. 1-(2-Carboxyphenylamino)-1-deoxy-D-ribulose 5-phosphate <=> Indoleglycerol phosphate. 1-(2-Carboxyphenylamino)-1-deoxy-D-ribulose 5-phosphate <=> Indoleglycerol phosphate + CO2 + H2O (R03508, EC 4.1.1.48). Catalysed by indole-3-glycerol phosphate synthase / phosphoribosylanthranilate isomerase: trpC.
5. Indoleglycerol phosphate <=> L-Tryptophan. L-Serine + Indoleglycerol phosphate <=> L-Tryptophan + D-Glyceraldehyde 3-phosphate + H2O (R02722, EC 4.2.1.20). Catalysed by tryptophan synthase alpha chain: trpA (FTT_1772c); tryptophan synthase beta chain: trpB (FTT_1773c).

Reaction sequence 3:
1. Chorismate <=> Prephenate (R01715, EC 5.4.99.5). Catalysed by chorismate mutase: aroQ (FTT_0834).
2. Prephenate => Phenylpyruvate. Prephenate <=> Phenylpyruvate + H2O + CO2 (R01373, EC 4.2.1.51). Catalysed by prephenate dehydratase: pheA (FTT_0575).
3. Phenylpyruvate <=> L-Phenylalanine. L-Phenylalanine + 2-Oxoglutarate <=> Phenylpyruvate + L-Glutamate (R00694, EC 2.6.1.1). Catalysed by aspartate aminotransferase: aspC2 (FTT_1165c), aspC1 (FTT_0884c).

Further reactions:
  3-(4-Hydroxyphenyl)pyruvate <=> L-Tyrosine. L-Tyrosine + 2-Oxoglutarate <=> 3-(4-Hydroxyphenyl)pyruvate + L-Glutamate (R00734, EC 2.6.1.1). Catalysed by aspartate aminotransferase: aspC2, aspC1.
  L-Arogenate => L-Phenylalanine. L-Arogenate <=> L-Phenylalanine + H2O + CO2 (R00691, EC 4.2.1.51). Catalysed by prephenate dehydratase: pheA.
  Indoleglycerol phosphate <=> Indole. Indoleglycerol phosphate <=> Indole + D-Glyceraldehyde 3-phosphate (R02340, EC 4.2.1.20). Catalysed by tryptophan synthase alpha chain: trpA; tryptophan synthase beta chain: trpB.
  Indole => L-Tryptophan. L-Serine + Indole <=> L-Tryptophan + H2O (R00674, EC 4.2.1.20). Catalysed by tryptophan synthase alpha chain: trpA; tryptophan synthase beta chain: trpB.

Name of this pathway: Phenylalanine, tyrosine and tryptophan biosynthesis - Francisella tularensis subsp. tularensis SCHU S4
KEGG pathway ftu00400
Class: Metabolism > Amino acid metabolism

Modules complete in this genome:
  Shikimate pathway, phosphoenolpyruvate + erythrose-4P => chorismate (M00022)
  Tryptophan biosynthesis, chorismate => tryptophan (M00023)
